Murein Biosynthesis in an organism or community that the file does not name
Subsystem of ML_bin_5_pep (JianfengLiu1/Biohydrogen_GEMs_iMeta), a genome-scale metabolic model of an organism or community that the file does not name. It holds 3 reactions and 2 genes.
The model file names no subsystems; reactions are grouped by the subsystem or pathway that their identifiers have in BiGG, VMH, KEGG or MetaCyc, so a group may be only a fragment of its pathway.

1. Murein polymerizing transglycosylase
   2 Undecaprenyl-diphospho-N-acetylmuramoyl-(N-acetylglucosamine)-L-ala-D-glu-meso-2,6-diaminopimeloyl-D-ala-D-ala [cytosol] => 2 H+ [cytosol] + Two linked disacharide pentapeptide murein units (uncrosslinked, middle of chain) [periplasm] + 2 Undecaprenyl diphosphate [cytosol]
   Genes: ML_bin_5_GM001783
   MetaNetX MNXR143249

2. Murein crosslinking transpeptidase 1B:(A2pm->A2pm) (periplasm)
   Two linked disacharide pentapeptide murein units (uncrosslinked, middle of chain) => D-Alanyl-D-alanine + Two disacharide linked murein units, pentapeptide corsslinked tripeptide (A2pm->A2pm) (middle of chain)  (periplasm)
   Genes: ML_bin_5_GM001308
   MetaNetX MNXR143204

3. Murein L,D-carboxypeptidase (murein5px3p) (periplasm), EC 3.4.17.13
   H2O + Two disacharide linked murein units, pentapeptide corsslinked tripeptide (A2pm->A2pm) (middle of chain) => D-Alanyl-D-alanine + Two disacharide linked murein units, tripeptide crosslinked tripeptide (A2pm->A2pm) (middle of chain)  (periplasm)
   MetaNetX MNXR143241

Genes: ML_bin_5_GM001308, ML_bin_5_GM001783